One subsystem of Path2Models BMID000000140781, a genome-scale metabolic model of Desulfobacterium autotrophicum (strain ATCC 43914 / DSM 3382 / HRM2): 22 reactions and 35 genes.
The model assigns no subsystems; reactions are grouped by the KEGG pathway of their KEGG reaction, so a group may be only a fragment of its pathway. Arrows are two-way because the pipeline did not curate directions.

1. pyruvate:pyruvate acetaldehydetransferase (decarboxylating), EC 2.2.1.6, 4.1.3.18
   H(+) + 2 pyruvate ⇌ CO(2) + 2-acetyllactate  (intracellular)
   Genes: HRM2_20980 or HRM2_20990 or HRM2_29030 or MetaCyc_GHLR_2097_MONOMER or MetaCyc_GHLR_2098_MONOMER or MetaCyc_GHLR_2902_MONOMER

2. 2,3-Dihydroxy-3-methylbutanoate:NADP+ oxidoreductase (isomerizing), EC 1.1.1.86
   H(+) + 2-acetyllactate + NADPH ⇌ NADP(+) + 2,3-dihydroxy-3-methylbutanoate  (intracellular)
   Genes: HRM2_21070 or MetaCyc_GHLR_2106_MONOMER

3. 2,3-Dihydroxy-3-methylbutanoate hydro-lyase, EC 4.2.1.9
   2,3-dihydroxy-3-methylbutanoate ⇌ H2O + 3-methyl-2-oxobutanoate  (intracellular)
   Genes: HRM2_01190 or HRM2_21000 or MetaCyc_GHLR_119_MONOMER or MetaCyc_GHLR_2099_MONOMER

4. L-Valine:2-oxoglutarate aminotransferase, EC 2.6.1.42, 2.6.1.6
   3-methyl-2-oxobutanoate + L-glutamate ⇌ L-valine zwitterion + 2-oxoglutarate  (intracellular)
   Genes: HRM2_10750 or HRM2_24560 or MetaCyc_GHLR_1075_MONOMER or MetaCyc_GHLR_2455_MONOMER

5. 5,10-Methylenetetrahydrofolate:3-methyl-2-oxobutanoate hydroxymethyltransferase, EC 2.1.2.11
   (6R)-5,10-methylenetetrahydrofolate + H2O + 3-methyl-2-oxobutanoate ⇌ (6S)-5,6,7,8-tetrahydrofolate + 2-dehydropantoate  (intracellular)
   Genes: HRM2_02530 or MetaCyc_GHLR_253_MONOMER

6. (R)-Pantoate:NADP+ 2-oxidoreductase, EC 1.1.1.169
   H(+) + NADPH + 2-dehydropantoate ⇌ NADP(+) + (R)-pantoate  (intracellular)
   Genes: HRM2_32300 or MetaCyc_GHLR_3228_MONOMER

7. 5,6-Dihydrouracil:NADP+ oxidoreductase, EC 1.3.1.1, 1.3.1.2
   H(+) + uracil + NADPH ⇌ NADP(+) + 5,6-dihydrouracil  (intracellular)

8. 5,6-Dihydrouracil amidohydrolase, EC 3.5.2.2
   H2O + 5,6-dihydrouracil ⇌ H(+) + N-carbamoyl-beta-alaninate  (intracellular)
   Genes: MetaCyc_GHLR_2598_MONOMER or MetaCyc_GHLR_3112_MONOMER

9. N-Carbamoyl-beta-alanine amidohydrolase, EC 3.5.1.6
   2 H(+) + H2O + N-carbamoyl-beta-alaninate ⇌ CO(2) + beta-alanine zwitterion + NH4(+)  (intracellular)
   Genes: MetaCyc_GHLR_2202_MONOMER

10. (R)-Pantoate:beta-alanine ligase (AMP-forming), EC 6.3.2.1
   H(+) + diphosphate(3-) + AMP + (R)-pantothenate ⇌ beta-alanine zwitterion + ATP + (R)-pantoate  (intracellular)
   Genes: HRM2_04770 or MetaCyc_GHLR_477_MONOMER

11. L-aspartate 1-carboxy-lyase (beta-alanine-forming), EC 4.1.1.11, 4.1.1.15
   H(+) + L-aspartate(1-) ⇌ CO(2) + beta-alanine zwitterion  (intracellular)
   Genes: HRM2_37530

12. Pantothenate amidohydrolase, EC 3.5.1.22
   H2O + (R)-pantothenate ⇌ beta-alanine zwitterion + (R)-pantoate  (intracellular)
   Genes: HRM2_04770

13. N-[(R)-4'-Phosphopantothenoyl]-L-cysteine carboxy-lyase, EC 4.1.1.36
   H(+) + N-[(R)-4-phosphonatopantothenoyl]-L-cysteinate ⇌ CO(2) + D-pantetheine 4'-phosphate  (intracellular)
   Genes: HRM2_27630 or MetaCyc_GHLR_2762_MONOMER

14. ATP:pantothenate 4'-phosphotransferase, EC 2.7.1.33, 2.7.1.34
   H(+) + D-pantetheine 4'-phosphate + ADP ⇌ pantetheine + ATP  (intracellular)
   Genes: HRM2_05030

15. ATP:pantetheine-4'-phosphate adenylyltransferase, EC 2.7.7.3
   H(+) + ATP + D-pantetheine 4'-phosphate ⇌ diphosphate(3-) + 3'-dephospho-CoA(2-)  (intracellular)
   Genes: HRM2_11140 or MetaCyc_GHLR_1114_MONOMER

16. ATP:dephospho-CoA 3'-phosphotransferase, EC 2.7.1.24
   H(+) + CoA + ADP ⇌ ATP + 3'-dephospho-CoA(2-)  (intracellular)
   Genes: HRM2_31830 or MetaCyc_GHLR_3181_MONOMER

17. Dephospho-CoA nucleotidohydrolase, EC 3.6.1.9
   H2O + 3'-dephospho-CoA(2-) ⇌ 2 H(+) + AMP + D-pantetheine 4'-phosphate  (intracellular)
   Genes: HRM2_11140

18. (R)-4'-Phosphopantothenate:L-cysteine ligase, EC 6.3.2.5
   H(+) + diphosphate(3-) + AMP + N-[(R)-4-phosphonatopantothenoyl]-L-cysteinate ⇌ ATP + (R)-4'-phosphopantothenate + L-cysteine zwitterion  (intracellular)
   Genes: HRM2_27630

19. (R)-4'-Phosphopantothenate:L-cysteine ligase, EC 6.3.2.5
   (R)-4'-phosphopantothenate + L-cysteine zwitterion + CTP(3-) ⇌ H(+) + diphosphate(3-) + CMP + N-[(R)-4-phosphonatopantothenoyl]-L-cysteinate  (intracellular)
   Genes: HRM2_27630 or MetaCyc_GHLR_2762_MONOMER

20. ATP:pantothenate 4'-phosphotransferase, EC 2.7.1.33
   H(+) + N-[(R)-4-phosphonatopantothenoyl]-L-cysteinate + ADP ⇌ ATP + N-[(R)-pantothenoyl]-L-cysteinate  (intracellular)
   Genes: HRM2_05030

21. ATP:pantothenate 4'-phosphotransferase, EC 2.7.1.33
   H(+) + (R)-4'-phosphopantothenate + ADP ⇌ ATP + (R)-pantothenate  (intracellular)
   Genes: HRM2_05030 or MetaCyc_GHLR_503_MONOMER

22. CoA:apo-[acyl-carrier-protein] pantetheinephosphotransferase, EC 2.7.8.-, 2.7.8.7
   CoA + apo-[acyl-carrier protein] ⇌ adenosine 3',5'-bisphosphate + holo-[acyl-carrier protein]  (intracellular)
   Genes: HRM2_43120

Genes: HRM2_10750, HRM2_24560, MetaCyc_GHLR_1075_MONOMER, MetaCyc_GHLR_2455_MONOMER, HRM2_01190, HRM2_21000, MetaCyc_GHLR_119_MONOMER, MetaCyc_GHLR_2099_MONOMER, HRM2_20980, HRM2_20990, HRM2_29030, MetaCyc_GHLR_2097_MONOMER, MetaCyc_GHLR_2098_MONOMER, MetaCyc_GHLR_2902_MONOMER, HRM2_04770, MetaCyc_GHLR_477_MONOMER, HRM2_37530, HRM2_31830, MetaCyc_GHLR_3181_MONOMER, HRM2_05030, HRM2_27630, MetaCyc_GHLR_2762_MONOMER, MetaCyc_GHLR_503_MONOMER, HRM2_32300, MetaCyc_GHLR_3228_MONOMER, HRM2_02530, MetaCyc_GHLR_253_MONOMER, HRM2_21070, MetaCyc_GHLR_2106_MONOMER, HRM2_11140, MetaCyc_GHLR_1114_MONOMER, HRM2_43120, MetaCyc_GHLR_2598_MONOMER, MetaCyc_GHLR_3112_MONOMER, MetaCyc_GHLR_2202_MONOMER

Subsystem: Pantothenate and CoA biosynthesis